One subsystem of Path2Models BMID000000140644, a genome-scale metabolic model of Alcanivorax borkumensis (strain SK2 / ATCC 700651 / DSM 11573): 16 reactions and 34 genes.
The model assigns no subsystems; reactions are grouped by the KEGG pathway of their KEGG reaction, so a group may be only a fragment of its pathway. Arrows are two-way because the pipeline did not curate directions.

reaction | equation | compartment | EC | gene rule | PMID
Succinate-semialdehyde:NADP+ oxidoreductase | 2 H(+) + succinate(2-) + NADPH <=> 4-oxobutanoate + H2O + NADP(+) | intracellular | 1.2.1.16, 1.2.1.79 | ABO_0511 or ABO_1134 or MetaCyc_GHRI_527_MONOMER or MetaCyc_GHRI_1161_MONOMER | -
Succinate-semialdehyde:NAD+ oxidoreductase | 2 H(+) + NADH(2-) + succinate(2-) <=> 4-oxobutanoate + H2O + NAD(+) | intracellular | 1.2.1.16, 1.2.1.24 | ABO_0511 or ABO_1134 | -
3,4-dihydroxyphenylethyleneglycol:NAD+ oxidoreductase | 3,4-dihydroxyphenylethyleneglycol + NAD(+) <=> H(+) + NADH(2-) + 3,4-dihydroxymandelaldehyde | intracellular | 1.1.1.1 | ABO_0061 or ABO_0117 or ABO_0817 or ABO_1231 or ABO_1352 or ABO_2483 or MetaCyc_GHRI_202_MONOMER or MetaCyc_GHRI_910_MONOMER or MetaCyc_GHRI_2761_MONOMER or MetaCyc_GHRI_61_MONOMER or MetaCyc_GHRI_117_MONOMER or MetaCyc_GHRI_837_MONOMER or MetaCyc_GHRI_1262_MONOMER or MetaCyc_GHRI_1387_MONOMER or MetaCyc_GHRI_2469_MONOMER or MetaCyc_GHRI_2533_MONOMER | -
3,4-Dihydroxymandelaldehyde:NAD+ oxidoreductase | H(+) + H(+) + NADH(2-) + 3,4-dihydroxymandelate <=> 3,4-dihydroxymandelaldehyde + H2O + NAD(+) | intracellular | 1.2.1.3, 1.2.1.5 | MetaCyc_GHRI_87_MONOMER or MetaCyc_GHRI_987_MONOMER or MetaCyc_GHRI_2760_MONOMER | -
4-Hydroxyphenylethanol:NAD+ oxidoreductase | H(+) + NADH(2-) + (4-hydroxyphenyl)acetaldehyde <=> 2-(4-hydroxyphenyl)ethanol + NAD(+) | intracellular | 1.1.1.1, 1.1.1.90 | MetaCyc_GHRI_202_MONOMER or MetaCyc_GHRI_910_MONOMER or MetaCyc_GHRI_2761_MONOMER or MetaCyc_GHRI_61_MONOMER or MetaCyc_GHRI_117_MONOMER or MetaCyc_GHRI_837_MONOMER or MetaCyc_GHRI_1262_MONOMER or MetaCyc_GHRI_1387_MONOMER or MetaCyc_GHRI_2469_MONOMER or MetaCyc_GHRI_2533_MONOMER | -
3,4-Dihydroxyphenylacetaldehyde:NAD+ oxidoreductase | 2 H(+) + NADH(2-) + (3,4-dihydroxyphenyl)acetate <=> 3,4-dihydroxyphenylacetaldehyde + H2O + NAD(+) | intracellular | 1.2.1.29, 1.2.1.3, 1.2.1.5 | MetaCyc_GHRI_87_MONOMER or MetaCyc_GHRI_987_MONOMER or MetaCyc_GHRI_2760_MONOMER | -
3-Methoxy-4-hydroxyphenylglycolaldehyde:NAD+ oxidoreductase | 2 H(+) + NADH(2-) + vanillylmandelate <=> 3-methoxy-4-hydroxyphenylglycolaldehyde + H2O + NAD(+) | intracellular | 1.2.1.3, 1.2.1.5 | MetaCyc_GHRI_87_MONOMER or MetaCyc_GHRI_987_MONOMER or MetaCyc_GHRI_2760_MONOMER | -
L-tyrosine:2-oxoglutarate aminotransferase | 2-oxoglutarate + L-tyrosine zwitterion <=> 3-(4-hydroxyphenyl)pyruvate + L-glutamate | intracellular | 2.6.1.1, 2.6.1.5, 2.6.1.57, 2.6.1.9 | ABO_0944 or ABO_0563 or ABO_1748 | -
L-Tyrosine:oxygen oxidoreductase (deaminating) | H(+) + H2O + dioxygen + L-tyrosine zwitterion <=> H(+) + NH4(+) + 3-(4-hydroxyphenyl)pyruvate + hydrogen peroxide | intracellular | 1.4.3.2 | ABO_0563 or ABO_0944 or ABO_1748 | -
L-tyrosine:pyruvate aminotransferase | pyruvate + L-tyrosine zwitterion <=> 3-(4-hydroxyphenyl)pyruvate + L-alanine zwitterion | intracellular | 2.6.1.58 | ABO_0563 or ABO_0944 or ABO_1748 | -
4-Hydroxyphenylpyruvate:oxygen oxidoreductase (hydroxylating,decarboxylating) | CO(2) + homogentisate <=> 3-(4-hydroxyphenyl)pyruvate + dioxygen | intracellular | 1.13.11.27 | - | -
Homogentisate:oxygen 1,2-oxidoreductase (decyclizing) | H(+) + 4-maleylacetoacetate <=> homogentisate + dioxygen | intracellular | 1.13.11.5 | - | -
R04777 | H(+) + CoA + p-Hydroxyphenylacetylglycine <=> glycine + 4-Hydroxyphenylacetyl-CoA | intracellular | 2.3.1.- | ABO_0055 or ABO_0100 or ABO_0912 or ABO_1271 or ABO_2214 | -
R03943 | H(+) + S-adenosyl-L-homocysteine + Hordenine <=> S-adenosyl-L-methionine + N-methyltyraminium | intracellular | 2.1.1.- | ABO_1269 | -
4-Maleylacetoacetate cis-trans-isomerase | 4-maleylacetoacetate <=> 4-fumarylacetoacetate(2-) | intracellular | 5.2.1.2 | MetaCyc_GHRI_897_MONOMER | -
4-fumarylacetoacetate fumarylhydrolase | H2O + 4-fumarylacetoacetate(2-) <=> H(+) + acetoacetate + fumarate(2-) | intracellular | 3.7.1.2 | MetaCyc_GHRI_66_MONOMER | -

Subsystem: Tyrosine metabolism